Pathway: Folate biosynthesis - Methanococcus maripaludis DSM 2067
KEGG pathway mmad00790
Organism: Methanococcus maripaludis DSM 2067 (Prokaryotes > Archaea > Methanobacteriota > Methanococcus)
Derived from the reference map by orthology, which does not show that the pathway is active here.
Class: Metabolism > Metabolism of cofactors and vitamins

[Molybdenum cofactor biosynthesis, GTP => molybdenum cofactor (module M00880, complete in this genome)]
1. GTP => (8S)-3',8-Cyclo-7,8-dihydroguanosine 5'-triphosphate. GTP + S-Adenosyl-L-methionine + Reduced acceptor <=> (8S)-3',8-Cyclo-7,8-dihydroguanosine 5'-triphosphate + 5'-Deoxyadenosine + L-Methionine + Acceptor (R09394, EC 4.1.99.22). Catalysed by GTP 3',8-cyclase: moaA (MMJJ_04130).
2. (8S)-3',8-Cyclo-7,8-dihydroguanosine 5'-triphosphate => Precursor Z. (8S)-3',8-Cyclo-7,8-dihydroguanosine 5'-triphosphate + H2O <=> Precursor Z + Diphosphate (R11372, EC 4.6.1.17). Catalysed by cyclic pyranopterin monophosphate synthase: moaC2 (MMJJ_17840).
3. Precursor Z => Molybdopterin. Precursor Z + 2 Thiocarboxy-[sulfur-carrier protein] <=> Molybdopterin + 2 Sulfur-carrier protein (R09395, EC 2.8.1.12). Catalysed by molybdopterin synthase catalytic subunit: moaE (MMJJ_16100).
4. Molybdopterin => Adenylated molybdopterin. ATP + Molybdopterin <=> Diphosphate + Adenylated molybdopterin (R09726, EC 2.7.7.75). Catalysed by molybdopterin adenylyltransferase: moaB (MMJJ_13540).
5. Adenylated molybdopterin => Molybdoenzyme molybdenum cofactor. Adenylated molybdopterin + Molybdate <=> Molybdoenzyme molybdenum cofactor + AMP + H2O (R09735, EC 2.10.1.1). Catalysed by molybdopterin molybdotransferase: moeA_1 (MMJJ_04400), moeA_2 (MMJJ_08610), moeA_3 (MMJJ_12180).

[Further reactions]
  7,8-Dihydroneopterin => 6-(Hydroxymethyl)-7,8-dihydropterin. 7,8-Dihydroneopterin <=> Glycolaldehyde + 6-(Hydroxymethyl)-7,8-dihydropterin (R03504, EC 4.1.2.25). Catalysed by dihydroneopterin aldolase: MMJJ_08170.
  6-(Hydroxymethyl)-7,8-dihydropterin => 6-Hydroxymethyl-7,8-dihydropterin diphosphate. ATP + 6-(Hydroxymethyl)-7,8-dihydropterin <=> AMP + 6-Hydroxymethyl-7,8-dihydropterin diphosphate (R03503, EC 2.7.6.3). Catalysed by 2-amino-4-hydroxy-6-hydroxymethyldihydropteridine diphosphokinase: MMJJ_04060.
  7,8-Dihydroneopterin 3'-triphosphate => 6-Carboxy-5,6,7,8-tetrahydropterin. 7,8-Dihydroneopterin 3'-triphosphate + H2O <=> 6-Carboxy-5,6,7,8-tetrahydropterin + Acetaldehyde + Triphosphate (R09959, EC 4.1.2.50). Catalysed by 6-pyruvoyltetrahydropterin/6-carboxytetrahydropterin synthase: queD (MMJJ_15950).
  6-Carboxy-5,6,7,8-tetrahydropterin => 7-Carboxy-7-carbaguanine. 6-Carboxy-5,6,7,8-tetrahydropterin <=> 7-Carboxy-7-carbaguanine + Ammonia (R10002, EC 4.3.99.3). Catalysed by 7-carboxy-7-deazaguanine synthase: queE_1 (MMJJ_10170).
  7-Carboxy-7-carbaguanine => 7-Cyano-7-carbaguanine. 2 ATP + Ammonia + 7-Carboxy-7-carbaguanine <=> 2 AMP + 2 Diphosphate + 7-Cyano-7-carbaguanine (R09978, EC 6.3.4.20). Catalysed by 7-cyano-7-deazaguanine synthase: queC (MMJJ_08350).
  7,8-Dihydroneopterin 3'-triphosphate => 6-Pyruvoyltetrahydropterin. 7,8-Dihydroneopterin 3'-triphosphate <=> 6-Pyruvoyltetrahydropterin + Triphosphate (R04286, EC 4.2.3.12). Catalysed by 6-pyruvoyltetrahydropterin/6-carboxytetrahydropterin synthase: queD.
  GTP => 7,8-Dihydroneopterin 2',3'-cyclic phosphate. GTP + H2O <=> 7,8-Dihydroneopterin 2',3'-cyclic phosphate + Formate + Diphosphate (R10348, EC 3.5.4.39). Catalysed by GTP cyclohydrolase IV: folE2 (MMJJ_10620).
  7,8-Dihydroneopterin 2',3'-cyclic phosphate => Dihydroneopterin phosphate. 7,8-Dihydroneopterin 2',3'-cyclic phosphate + H2O <=> Dihydroneopterin phosphate (R10344, EC 3.1.4.56). Catalysed by 7,8-dihydroneopterin 2',3'-cyclic phosphate phosphodiesterase: yhaM (MMJJ_08310).
  7,8-Dihydroneopterin 2',3'-cyclic phosphate => 7,8-Dihydroneopterin 2'-phosphate. 7,8-Dihydroneopterin 2',3'-cyclic phosphate + H2O <=> 7,8-Dihydroneopterin 2'-phosphate (R10345, EC 3.1.4.56). Catalysed by 7,8-dihydroneopterin 2',3'-cyclic phosphate phosphodiesterase: yhaM.
  4-(beta-D-Ribofuranosyl)aniline 5'-phosphate + 6-Hydroxymethyl-7,8-dihydropterin diphosphate => N-[(7,8-Dihydropterin-6-yl)methyl]-4-(beta-D-ribofuranosyl)aniline 5'-phosphate. 6-Hydroxymethyl-7,8-dihydropterin diphosphate + 4-(beta-D-Ribofuranosyl)aniline 5'-phosphate <=> N-[(7,8-Dihydropterin-6-yl)methyl]-4-(beta-D-ribofuranosyl)aniline 5'-phosphate + Diphosphate (R10339, EC 2.5.1.105). Catalysed by 7,8-dihydropterin-6-yl-methyl-4-(beta-D-ribofuranosyl)aminobenzene 5'-phosphate synthase: MMJJ_04040.
  Molybdoenzyme molybdenum cofactor => Guanylyl molybdenum cofactor. Molybdoenzyme molybdenum cofactor + GTP <=> Guanylyl molybdenum cofactor + Diphosphate (R11581, EC 2.7.7.77). Catalysed by molybdenum cofactor guanylyltransferase: mobA (MMJJ_04110).
  5,6,7,8-Tetrahydromethanopterin => Tetrahydrosarcinapterin. ATP + 5,6,7,8-Tetrahydromethanopterin + L-Glutamate <=> ADP + Orthophosphate + Tetrahydrosarcinapterin (R09594, EC 6.3.2.33). Catalysed by tetrahydromethanopterin:alpha-L-glutamate ligase: lysX_1 (MMJJ_02750).
  5-Phospho-alpha-D-ribose 1-diphosphate + 4-Hydroxybenzoate => 4-(beta-D-Ribofuranosyl)phenol 5'-phosphate. 5-Phospho-alpha-D-ribose 1-diphosphate + 4-Hydroxybenzoate <=> 4-(beta-D-Ribofuranosyl)phenol 5'-phosphate + CO2 + Diphosphate (R11102, EC 2.4.2.54). Catalysed by beta-ribofuranosylaminobenzene 5'-phosphate synthase: MMJJ_07790.

[Modules complete in this genome]
  Molybdenum cofactor biosynthesis, GTP => molybdenum cofactor (M00880)
